AGORA2 Helicobacter pylori Hp P 74: Transport, periplasmatic
Organism: Helicobacter pylori Hp P 74
216 reactions.
Reactions are grouped by the subsystem they have in other AGORA2 strains.

reaction | equation | compartment | EC | gene rule | PMID
7-Aminoclonazepam diffusion extracellular to periplasm | 7-Aminoclonazepam [extracellular] ⇌ 7-Aminoclonazepam [periplasm] | several | - | - | -
7-Aminoclonazepam transport, reversible, hypothetical reaction, periplasmatic | 7-Aminoclonazepam [periplasm] ⇌ 7-Aminoclonazepam [cytoplasm] | several | - | - | -
acetoacetate diffusion extracellular to periplasm | Acetoacetate [extracellular] ⇌ Acetoacetate [periplasm] | several | - | - | -
Acetoacetate Transport via Proton Symport, periplasmatic | Acetoacetate [periplasm] + proton [periplasm] ⇌ Acetoacetate [cytoplasm] + proton [cytoplasm] | several | - | - | -
acetate diffusion extracellular to periplasm | Acetate [extracellular] ⇌ Acetate [periplasm] | several | - | - | -
Acetate Reversible Transport via Proton Symport, periplasmatic | Acetate [periplasm] + proton [periplasm] ⇌ Acetate [cytoplasm] + proton [cytoplasm] | several | - | - | -
Adenine diffusion extracellular to periplasm | Adenine [extracellular] ⇌ Adenine [periplasm] | several | - | - | -
Adenosylcobalamin diffusion extracellular to periplasm | Adenosylcobalamin [extracellular] ⇌ Adenosylcobalamin [periplasm] | several | - | - | -
Adenosylcobalamin transport via ABC system, periplasmatic | Adenosylcobalamin [periplasm] + ATP [cytoplasm] + Water [cytoplasm] → Adenosylcobalamin [cytoplasm] + ADP [cytoplasm] + proton [cytoplasm] + hydrogenphosphate [cytoplasm] | several | - | - | -
2-Oxoglutarate diffusion extracellular to periplasm | 2-Oxoglutarate [extracellular] ⇌ 2-Oxoglutarate [periplasm] | several | - | - | -
2-oxoglutarate reversible transport via symport, periplasmatic | 2-Oxoglutarate [periplasm] + proton [periplasm] ⇌ 2-Oxoglutarate [cytoplasm] + proton [cytoplasm] | several | - | - | -
L-alanyl-L-aspartate diffusion extracellular to periplasm | L-alanyl-L-aspartate [extracellular] ⇌ L-alanyl-L-aspartate [periplasm] | several | - | - | -
L-alanyl-L-aspartate transport via ABC system, periplasmatic | L-alanyl-L-aspartate [periplasm] + ATP [cytoplasm] + Water [cytoplasm] → ADP [cytoplasm] + L-alanyl-L-aspartate [cytoplasm] + proton [cytoplasm] + hydrogenphosphate [cytoplasm] | several | - | - | -
L-alanyl-L-glutamine diffusion extracellular to periplasm | L-alanyl-L-glutamine [extracellular] ⇌ L-alanyl-L-glutamine [periplasm] | several | - | - | -
L-alanyl-L-glutamine transport via ABC system, periplasmatic | L-alanyl-L-glutamine [periplasm] + ATP [cytoplasm] + Water [cytoplasm] → ADP [cytoplasm] + L-alanyl-L-glutamine [cytoplasm] + proton [cytoplasm] + hydrogenphosphate [cytoplasm] | several | - | - | -
L-alanyl-L-glutamate diffusion extracellular to periplasm | L-alanyl-L-glutamate [extracellular] ⇌ L-alanyl-L-glutamate [periplasm] | several | - | - | -
L-alanyl-L-glutamate transport via ABC system, periplasmatic | L-alanyl-L-glutamate [periplasm] + ATP [cytoplasm] + Water [cytoplasm] → ADP [cytoplasm] + L-alanyl-L-glutamate [cytoplasm] + proton [cytoplasm] + hydrogenphosphate [cytoplasm] | several | - | - | -
L-alanylglycine diffusion extracellular to periplasm | L-alanylglycine [extracellular] ⇌ L-alanylglycine [periplasm] | several | - | - | -
L-alanylglycine transport via ABC system, periplasmatic | L-alanylglycine [periplasm] + ATP [cytoplasm] + Water [cytoplasm] → ADP [cytoplasm] + L-alanylglycine [cytoplasm] + proton [cytoplasm] + hydrogenphosphate [cytoplasm] | several | - | - | -
L-alanyl-L-histidine diffusion extracellular to periplasm | L-alanyl-L-histidine [extracellular] ⇌ L-alanyl-L-histidine [periplasm] | several | - | - | -
L-alanyl-L-histidine transport via ABC system, periplasmatic | L-alanyl-L-histidine [periplasm] + ATP [cytoplasm] + Water [cytoplasm] → ADP [cytoplasm] + L-alanyl-L-histidine [cytoplasm] + proton [cytoplasm] + hydrogenphosphate [cytoplasm] | several | - | - | -
L-alanyl-L-leucine diffusion extracellular to periplasm | L-alanyl-L-leucine [extracellular] ⇌ L-alanyl-L-leucine [periplasm] | several | - | - | -
L-alanyl-L-leucine transport via ABC system, periplasmatic | L-alanyl-L-leucine [periplasm] + ATP [cytoplasm] + Water [cytoplasm] → ADP [cytoplasm] + L-alanyl-L-leucine [cytoplasm] + proton [cytoplasm] + hydrogenphosphate [cytoplasm] | several | - | - | -
L-alanyl-L-threonine diffusion extracellular to periplasm | L-alanyl-L-threonine [extracellular] ⇌ L-alanyl-L-threonine [periplasm] | several | - | - | -
L-alanyl-L-threonine transport via ABC system, periplasmatic | L-alanyl-L-threonine [periplasm] + ATP [cytoplasm] + Water [cytoplasm] → ADP [cytoplasm] + L-alanyl-L-threonine [cytoplasm] + proton [cytoplasm] + hydrogenphosphate [cytoplasm] | several | - | - | -
L-alanine diffusion extracellular to periplasm | L-alanine [extracellular] ⇌ L-alanine [periplasm] | several | - | - | -
L-Alanine Reversible Transport via Proton Symport, periplasmatic | L-alanine [periplasm] + proton [periplasm] ⇌ L-alanine [cytoplasm] + proton [cytoplasm] | several | - | - | -
7-Amino Nitrozepam diffusion extracellular to periplasm | 7-Amino Nitrozepam [extracellular] ⇌ 7-Amino Nitrozepam [periplasm] | several | - | - | -
7-Amino Nitrozepam transport, reversible, hypothetical reaction, periplasmatic | 7-Amino Nitrozepam [periplasm] ⇌ 7-Amino Nitrozepam [cytoplasm] | several | - | - | -
L-arginine diffusion extracellular to periplasm | L-arginine [extracellular] ⇌ L-arginine [periplasm] | several | - | - | -
L arginine transport in via proton symport, periplasmatic | L-arginine [periplasm] + proton [periplasm] → L-arginine [cytoplasm] + proton [cytoplasm] | several | - | - | -
L-asparagine diffusion extracellular to periplasm | L-asparagine [extracellular] ⇌ L-asparagine [periplasm] | several | - | - | -
L-asparagine reversible transport via proton symport, periplasmatic | L-asparagine [periplasm] + proton [periplasm] ⇌ L-asparagine [cytoplasm] + proton [cytoplasm] | several | - | - | -
L-aspartate diffusion extracellular to periplasm | L-aspartate [extracellular] ⇌ L-aspartate [periplasm] | several | - | - | -
L-aspartate reversible transport via proton symport, periplasmatic | L-aspartate [periplasm] + proton [periplasm] ⇌ L-aspartate [cytoplasm] + proton [cytoplasm] | several | - | - | -
Biotin diffusion extracellular to periplasm | Biotin [extracellular] ⇌ Biotin [periplasm] | several | - | - | -
butyrate diffusion extracellular to periplasm | Butyrate [extracellular] ⇌ Butyrate [periplasm] | several | - | - | -
Butyrate Transport via Proton Symport, Reversible, periplasmatic | Butyrate [periplasm] + proton [periplasm] ⇌ Butyrate [cytoplasm] + proton [cytoplasm] | several | - | - | -
Benzamide transport via proton symport, periplasm | Benzamide [periplasm] + proton [periplasm] ⇌ Benzamide [cytoplasm] + proton [cytoplasm] | several | - | - | -
beta-glucuronidase reaction product export Benzoate, periplasmatic | benzoate [cytoplasm] → benzoate [periplasm] | several | - | - | -
benzoate diffusion extracellular to periplasm | benzoate [extracellular] ⇌ benzoate [periplasm] | several | - | - | -
chenodeoxycholate diffusion extracellular to periplasm | chenodeoxycholate [extracellular] ⇌ chenodeoxycholate [periplasm] | several | - | - | -
calcium(2+) diffusion extracellular to periplasm | calcium(2+) [extracellular] ⇌ calcium(2+) [periplasm] | several | 3.6.3.8 | - | -
Calcium transport via proton antiport, irreversible, periplasmatic | calcium(2+) [periplasm] + proton [cytoplasm] → calcium(2+) [cytoplasm] + proton [periplasm] | several | - | - | -
cadmium transport out via ABC system, periplasmatic | ATP [cytoplasm] + Cadmium [cytoplasm] + Water [cytoplasm] → ADP [cytoplasm] + Cadmium [periplasm] + proton [cytoplasm] + hydrogenphosphate [cytoplasm] | several | - | - | -
Cadmium diffusion extracellular to periplasm | Cadmium [extracellular] ⇌ Cadmium [periplasm] | several | - | - | -
L-cysteinylglycine diffusion extracellular to periplasm | L-cysteinylglycine [extracellular] ⇌ L-cysteinylglycine [periplasm] | several | - | - | -
L-cysteinylglycine transport via ABC system, periplasmatic | ATP [cytoplasm] + L-cysteinylglycine [periplasm] + Water [cytoplasm] → ADP [cytoplasm] + L-cysteinylglycine [cytoplasm] + proton [cytoplasm] + hydrogenphosphate [cytoplasm] | several | - | - | -
Chloramphenicol diffusion extracellular to periplasm | Chloramphenicol [extracellular] ⇌ Chloramphenicol [periplasm] | several | - | - | -
Chloramphenicol transport, reversible, hypothetical reaction, periplasmatic | Chloramphenicol [periplasm] ⇌ Chloramphenicol [cytoplasm] | several | - | - | -
Cholate diffusion extracellular to periplasm | Cholate [extracellular] ⇌ Cholate [periplasm] | several | - | - | -
Chloride diffusion extracellular to periplasm | Chloride [extracellular] ⇌ Chloride [periplasm] | several | - | - | -
Major Facilitator(MFS) TCDB:2.A.1.14.6, periplasmatic | Chloride [periplasm] ⇌ Chloride [cytoplasm] | several | - | - | -
carbon dioxide diffusion extracellular to periplasm | Carbon dioxide [extracellular] ⇌ Carbon dioxide [periplasm] | several | - | - | -
CO2 Transporter via Diffusion, periplasmatic | Carbon dioxide [periplasm] ⇌ Carbon dioxide [cytoplasm] | several | - | - | -
Co2+ diffusion extracellular to periplasm | Co2+ [extracellular] ⇌ Co2+ [periplasm] | several | - | - | -
cobalt transport in/out via permease (no H+), periplasmatic | Co2+ [cytoplasm] ⇌ Co2+ [periplasm] | several | - | - | -
Cu2+ diffusion extracellular to periplasm | Cu2+ [extracellular] ⇌ Cu2+ [periplasm] | several | - | - | -
Copper transport via ABC system, periplasmatic | ATP [cytoplasm] + Cu2+ [periplasm] + Water [cytoplasm] → ADP [cytoplasm] + Cu2+ [cytoplasm] + proton [cytoplasm] + hydrogenphosphate [cytoplasm] | several | - | - | -
Copper export via ATPase, periplasmatic | ATP [cytoplasm] + Cu2+ [cytoplasm] + Water [cytoplasm] → ADP [cytoplasm] + Cu2+ [periplasm] + proton [cytoplasm] + hydrogenphosphate [cytoplasm] | several | - | - | -
L-cysteine diffusion extracellular to periplasm | L-cysteine [extracellular] ⇌ L-cysteine [periplasm] | several | - | - | -
L-cysteine reversible transport via proton symport, periplasmatic | L-cysteine [periplasm] + proton [periplasm] ⇌ L-cysteine [cytoplasm] + proton [cytoplasm] | several | - | - | -
Clonazepam diffusion extracellular to periplasm | Clonazepam [extracellular] ⇌ Clonazepam [periplasm] | several | - | - | -
Clonazepam transport, reversible, hypothetical reaction, periplasmatic | Clonazepam [periplasm] ⇌ Clonazepam [cytoplasm] | several | - | - | -
deoxycholic acid diffusion extracellular to periplasm | deoxycholic acid [extracellular] ⇌ deoxycholic acid [periplasm] | several | - | - | -
glycochenodeoxycholate diffusion extracellular to periplasm | glycochenodeoxycholate [extracellular] ⇌ glycochenodeoxycholate [periplasm] | several | - | - | -
Fe2+ diffusion extracellular to periplasm | Fe2+ [extracellular] ⇌ Fe2+ [periplasm] | several | - | - | -
iron (II) transport via ABC system, periplasmatic | ATP [cytoplasm] + Fe2+ [periplasm] + Water [cytoplasm] → ADP [cytoplasm] + Fe2+ [cytoplasm] + proton [cytoplasm] + hydrogenphosphate [cytoplasm] | several | - | - | -
Fe3+ diffusion extracellular to periplasm | Fe3+ [extracellular] ⇌ Fe3+ [periplasm] | several | - | - | -
iron (III) transport via ABC system, periplasmatic | ATP [cytoplasm] + Fe3+ [periplasm] + Water [cytoplasm] → ADP [cytoplasm] + Fe3+ [cytoplasm] + proton [cytoplasm] + hydrogenphosphate [cytoplasm] | several | 3.6.3.30 | - | -
Folate diffusion extracellular to periplasm | Folate [extracellular] ⇌ Folate [periplasm] | several | - | - | -
FOLt, periplasmatic | Folate [periplasm] + proton [periplasm] ⇌ Folate [cytoplasm] + proton [cytoplasm] | several | - | - | -
Fumarate diffusion extracellular to periplasm | Fumarate [extracellular] ⇌ Fumarate [periplasm] | several | - | - | -
fumarate reversible transport via symport, periplasmatic | Fumarate [periplasm] + proton [periplasm] ⇌ Fumarate [cytoplasm] + proton [cytoplasm] | several | - | - | -
D-Galactose diffusion extracellular to periplasm | D-Galactose [extracellular] ⇌ D-Galactose [periplasm] | several | - | - | -
D-Galactose Transport via Proton Symport, periplasmatic | D-Galactose [periplasm] + 2 proton [periplasm] ⇌ D-Galactose [cytoplasm] + 2 proton [cytoplasm] | several | - | - | -
Glycocholate diffusion extracellular to periplasm | glycocholate [extracellular] ⇌ glycocholate [periplasm] | several | - | - | -
D-gluconate diffusion extracellular to periplasm | D-gluconate [extracellular] ⇌ D-gluconate [periplasm] | several | - | - | -
D-gluconate transport via proton symport, reversible, periplasmatic | D-gluconate [periplasm] + proton [periplasm] ⇌ D-gluconate [cytoplasm] + proton [cytoplasm] | several | - | - | -
D-glucose diffusion extracellular to periplasm | D-glucose [extracellular] ⇌ D-glucose [periplasm] | several | - | - | -
D-glucose transport in via proton symport, periplasmatic | D-glucose [periplasm] + proton [periplasm] → D-glucose [cytoplasm] + proton [cytoplasm] | several | - | - | -
L-glutamine diffusion extracellular to periplasm | L-glutamine [extracellular] ⇌ L-glutamine [periplasm] | several | - | - | -
L-glutamine transport via ABC system, periplasmatic | ATP [cytoplasm] + L-glutamine [periplasm] + Water [cytoplasm] → ADP [cytoplasm] + L-glutamine [cytoplasm] + proton [cytoplasm] + hydrogenphosphate [cytoplasm] | several | 3.6.3.21 | - | -
L-glutamate diffusion extracellular to periplasm | L-glutamate [extracellular] ⇌ L-glutamate [periplasm] | several | - | - | -
Na+/glutamate symport (reversible), periplasmatic | L-glutamate [periplasm] + Sodium [periplasm] ⇌ L-glutamate [cytoplasm] + Sodium [cytoplasm] | several | - | - | -
Glycyl-L-asparagine diffusion extracellular to periplasm | Glycyl-L-asparagine [extracellular] ⇌ Glycyl-L-asparagine [periplasm] | several | - | - | -
Glycyl-L-asparagine transport via ABC system, periplasmatic | ATP [cytoplasm] + Glycyl-L-asparagine [periplasm] + Water [cytoplasm] → ADP [cytoplasm] + Glycyl-L-asparagine [cytoplasm] + proton [cytoplasm] + hydrogenphosphate [cytoplasm] | several | - | - | -
Glycyl-L-aspartate diffusion extracellular to periplasm | Glycyl-L-aspartate [extracellular] ⇌ Glycyl-L-aspartate [periplasm] | several | - | - | -
Glycyl-L-aspartate transport via ABC system, periplasmatic | ATP [cytoplasm] + Glycyl-L-aspartate [periplasm] + Water [cytoplasm] → ADP [cytoplasm] + Glycyl-L-aspartate [cytoplasm] + proton [cytoplasm] + hydrogenphosphate [cytoplasm] | several | - | - | -
glycine betaine diffusion extracellular to periplasm | glycine betaine [extracellular] ⇌ glycine betaine [periplasm] | several | - | - | -
Glycine betaine transport via ABC system, periplasmatic | ATP [cytoplasm] + glycine betaine [periplasm] + Water [cytoplasm] → ADP [cytoplasm] + glycine betaine [cytoplasm] + proton [cytoplasm] + hydrogenphosphate [cytoplasm] | several | - | - | -
Gly-Cys diffusion extracellular to periplasm | Gly-Cys [extracellular] ⇌ Gly-Cys [periplasm] | several | - | - | -
Gly-Cys ABC transporter, periplasmatic | ATP [cytoplasm] + Gly-Cys [periplasm] + Water [cytoplasm] → ADP [cytoplasm] + Gly-Cys [cytoplasm] + proton [cytoplasm] + hydrogenphosphate [cytoplasm] | several | - | - | -
Glycerol diffusion extracellular to periplasm | Glycerol [extracellular] ⇌ Glycerol [periplasm] | several | - | - | -
Glycerol Transport via Channel, periplasmatic | Glycerol [cytoplasm] ⇌ Glycerol [periplasm] | several | - | - | -
Glycyl-L-glutamine diffusion extracellular to periplasm | Glycyl-L-glutamine [extracellular] ⇌ Glycyl-L-glutamine [periplasm] | several | - | - | -
Glycyl-L-glutamine transport via ABC system, periplasmatic | ATP [cytoplasm] + Glycyl-L-glutamine [periplasm] + Water [cytoplasm] → ADP [cytoplasm] + Glycyl-L-glutamine [cytoplasm] + proton [cytoplasm] + hydrogenphosphate [cytoplasm] | several | - | - | -
Glycyl-L-glutamate diffusion extracellular to periplasm | Glycyl-L-glutamate [extracellular] ⇌ Glycyl-L-glutamate [periplasm] | several | - | - | -
Glycyl-L-glutamate transport via ABC system, periplasmatic | ATP [cytoplasm] + Glycyl-L-glutamate [periplasm] + Water [cytoplasm] → ADP [cytoplasm] + Glycyl-L-glutamate [cytoplasm] + proton [cytoplasm] + hydrogenphosphate [cytoplasm] | several | - | - | -
Glycylleucine diffusion extracellular to periplasm | Glycylleucine [extracellular] ⇌ Glycylleucine [periplasm] | several | - | - | -
Transport of Glycylleucine by the Apical Pept1 Amino Acid Transporters, periplasmatic | Glycylleucine [periplasm] + proton [periplasm] → Glycylleucine [cytoplasm] + proton [cytoplasm] | several | - | - | -
Glycyl-L-methionine diffusion extracellular to periplasm | Glycyl-L-methionine [extracellular] ⇌ Glycyl-L-methionine [periplasm] | several | - | - | -
Glycyl-L-methionine transport via ABC system, periplasmatic | ATP [cytoplasm] + Glycyl-L-methionine [periplasm] + Water [cytoplasm] → ADP [cytoplasm] + Glycyl-L-methionine [cytoplasm] + proton [cytoplasm] + hydrogenphosphate [cytoplasm] | several | - | - | -
Glycylphenylalanine diffusion extracellular to periplasm | Glycylphenylalanine [extracellular] ⇌ Glycylphenylalanine [periplasm] | several | - | - | -
Glycyl-L-phenylalanine transport via ABC system, periplasmatic | ATP [cytoplasm] + Glycylphenylalanine [periplasm] + Water [cytoplasm] → ADP [cytoplasm] + Glycylphenylalanine [cytoplasm] + proton [cytoplasm] + hydrogenphosphate [cytoplasm] | several | - | - | -
Glycylproline diffusion extracellular to periplasm | Glycylproline [extracellular] ⇌ Glycylproline [periplasm] | several | - | - | -
Glycyl-L-proline transport via ABC system, periplasmatic | ATP [cytoplasm] + Glycylproline [periplasm] + Water [cytoplasm] → ADP [cytoplasm] + Glycylproline [cytoplasm] + proton [cytoplasm] + hydrogenphosphate [cytoplasm] | several | - | - | -
Glycyl-L-tyrosine diffusion extracellular to periplasm | Glycyl-L-tyrosine [extracellular] ⇌ Glycyl-L-tyrosine [periplasm] | several | - | - | -
Glycyl-L-tyrosine transport via ABC system, periplasmatic | ATP [cytoplasm] + Glycyl-L-tyrosine [periplasm] + Water [cytoplasm] → ADP [cytoplasm] + Glycyl-L-tyrosine [cytoplasm] + proton [cytoplasm] + hydrogenphosphate [cytoplasm] | several | - | - | -
Glycine diffusion extracellular to periplasm | Glycine [extracellular] ⇌ Glycine [periplasm] | several | - | - | -
Water diffusion extracellular to periplasm | Water [extracellular] ⇌ Water [periplasm] | several | - | - | -
H2O Transport via Diffusion, periplasmatic | Water [periplasm] ⇌ Water [cytoplasm] | several | - | - | -
Hydrogen sulfide diffusion extracellular to periplasm | Hydrogen sulfide [extracellular] ⇌ Hydrogen sulfide [periplasm] | several | - | - | -
h2s transport (diffusion), periplasmatic | Hydrogen sulfide [periplasm] ⇌ Hydrogen sulfide [cytoplasm] | several | - | - | -
Mercury (Hg+2) ABC transporter, periplasmatic | ATP [cytoplasm] + Water [cytoplasm] + Hg2+ [cytoplasm] → ADP [cytoplasm] + proton [cytoplasm] + Hg2+ [periplasm] + hydrogenphosphate [cytoplasm] | several | - | - | -
Hg2+ diffusion extracellular to periplasm | Hg2+ [extracellular] ⇌ Hg2+ [periplasm] | several | - | - | -
L-histidine diffusion extracellular to periplasm | L-histidine [extracellular] ⇌ L-histidine [periplasm] | several | - | - | -
L-histidine reversible transport via proton symport, periplasmatic | proton [periplasm] + L-histidine [periplasm] ⇌ proton [cytoplasm] + L-histidine [cytoplasm] | several | - | - | -
Hypoxanthine diffusion extracellular to periplasm | Hypoxanthine [extracellular] ⇌ Hypoxanthine [periplasm] | several | - | - | -
Hypoxanthine Transport, periplasmatic | Hypoxanthine [periplasm] ⇌ Hypoxanthine [cytoplasm] | several | - | - | -
proton diffusion extracellular to periplasm | proton [extracellular] ⇌ proton [periplasm] | several | - | - | -
L-isoleucine diffusion extracellular to periplasm | L-isoleucine [extracellular] ⇌ L-isoleucine [periplasm] | several | - | - | -
L-isoleucine reversible transport via proton symport, periplasmatic | proton [periplasm] + L-isoleucine [periplasm] ⇌ proton [cytoplasm] + L-isoleucine [cytoplasm] | several | - | - | -
potassium diffusion extracellular to periplasm | potassium [extracellular] ⇌ potassium [periplasm] | several | - | - | -
potassium transport via uniport reversible (facilitated diffusion), periplasmatic | potassium [periplasm] ⇌ potassium [cytoplasm] | several | - | - | -
ZN2t4, periplasmatic | proton [periplasm] + potassium [periplasm] + Zinc [cytoplasm] ⇌ proton [cytoplasm] + potassium [cytoplasm] + Zinc [periplasm] | several | - | - | -
Zinc diffusion extracellular to periplasm | Zinc [extracellular] ⇌ Zinc [periplasm] | several | - | - | -
L-lactate diffusion extracellular to periplasm | L-lactate [extracellular] ⇌ L-lactate [periplasm] | several | - | - | -
L-Lactate Reversible Transport via Proton Symport, periplasmatic | proton [periplasm] + L-lactate [periplasm] ⇌ proton [cytoplasm] + L-lactate [cytoplasm] | several | - | - | -
L-leucine diffusion extracellular to periplasm | L-leucine [extracellular] ⇌ L-leucine [periplasm] | several | - | - | -
L-leucine reversible transport via proton symport, periplasmatic | proton [periplasm] + L-leucine [periplasm] ⇌ proton [cytoplasm] + L-leucine [cytoplasm] | several | - | - | -
Glycodeoxycholic Acid diffusion extracellular to periplasm | Glycodeoxycholic Acid [extracellular] ⇌ Glycodeoxycholic Acid [periplasm] | several | - | - | -
(S)-malate(2-) diffusion extracellular to periplasm | L-malate [extracellular] ⇌ L-malate [periplasm] | several | - | - | -
na1[c]/malate symporter, periplasmatic | L-malate [periplasm] + Sodium [periplasm] ⇌ L-malate [cytoplasm] + Sodium [cytoplasm] | several | - | - | -
L-malate reversible transport via proton symport, periplasmatic | proton [periplasm] + L-malate [periplasm] ⇌ proton [cytoplasm] + L-malate [cytoplasm] | several | - | - | -
L-methionyl-L-alanine diffusion extracellular to periplasm | L-methionyl-L-alanine [extracellular] ⇌ L-methionyl-L-alanine [periplasm] | several | - | - | -
L-methionyl-L-alanine transport via ABC system, periplasmatic | ATP [cytoplasm] + Water [cytoplasm] + L-methionyl-L-alanine [periplasm] → ADP [cytoplasm] + proton [cytoplasm] + L-methionyl-L-alanine [cytoplasm] + hydrogenphosphate [cytoplasm] | several | - | - | -
L-methionine-R-sulfoxide diffusion extracellular to periplasm | L-methionine-R-sulfoxide [extracellular] ⇌ L-methionine-R-sulfoxide [periplasm] | several | - | - | -
L-methionine R-oxide transport via ABC system, periplasmatic | ATP [cytoplasm] + Water [cytoplasm] + L-methionine-R-sulfoxide [periplasm] → ADP [cytoplasm] + proton [cytoplasm] + L-methionine-R-sulfoxide [cytoplasm] + hydrogenphosphate [cytoplasm] | several | - | - | -
L-Methionine Sulfoxide diffusion extracellular to periplasm | L-Methionine Sulfoxide [extracellular] ⇌ L-Methionine Sulfoxide [periplasm] | several | - | - | -
L-methionine S-oxide transport via ABC system, periplasmatic | ATP [cytoplasm] + Water [cytoplasm] + L-Methionine Sulfoxide [periplasm] → ADP [cytoplasm] + proton [cytoplasm] + L-Methionine Sulfoxide [cytoplasm] + hydrogenphosphate [cytoplasm] | several | - | - | -
D-Methionine diffusion extracellular to periplasm | D-Methionine [extracellular] ⇌ D-Methionine [periplasm] | several | - | - | -
D-methionine transport via ABC system, periplasmatic | ATP [cytoplasm] + Water [cytoplasm] + D-Methionine [periplasm] → ADP [cytoplasm] + proton [cytoplasm] + D-Methionine [cytoplasm] + hydrogenphosphate [cytoplasm] | several | - | - | -
L-methionine diffusion extracellular to periplasm | L-methionine [extracellular] ⇌ L-methionine [periplasm] | several | - | - | -
L-methionine transport via ABC system, periplasmatic | ATP [cytoplasm] + Water [cytoplasm] + L-methionine [periplasm] → ADP [cytoplasm] + proton [cytoplasm] + L-methionine [cytoplasm] + hydrogenphosphate [cytoplasm] | several | - | - | -
magnesium diffusion extracellular to periplasm | magnesium [extracellular] ⇌ magnesium [periplasm] | several | - | - | -
magnesium transport via ABC system, periplasmatic | ATP [cytoplasm] + Water [cytoplasm] + magnesium [periplasm] → ADP [cytoplasm] + proton [cytoplasm] + magnesium [cytoplasm] + hydrogenphosphate [cytoplasm] | several | - | - | -
magnesium transport in/out via permease (no H+), periplasmatic | magnesium [cytoplasm] ⇌ magnesium [periplasm] | several | - | - | -
Menaquinone Secretion/ Uptake (Menaquinone 8), periplasmatic | Menaquinone 8 [cytoplasm] ⇌ Menaquinone 8 [periplasm] | several | - | - | -
Menaquinone 8 diffusion extracellular to periplasm | Menaquinone 8 [extracellular] ⇌ Menaquinone 8 [periplasm] | several | - | - | -
Mn2+ diffusion extracellular to periplasm | Mn2+ [extracellular] ⇌ Mn2+ [periplasm] | several | - | - | -
manganese transport in via proton symport, periplasmatic | proton [periplasm] + Mn2+ [periplasm] → proton [cytoplasm] + Mn2+ [cytoplasm] | several | - | - | -
Sodium diffusion extracellular to periplasm | Sodium [extracellular] ⇌ Sodium [periplasm] | several | - | - | -
nark, periplasmatic | Nitrite [cytoplasm] → Nitrite [periplasm] | several | - | - | -
Nitrite diffusion extracellular to periplasm | Nitrite [extracellular] ⇌ Nitrite [periplasm] | several | - | - | -
sodium transport out via proton antiport, periplasmatic | proton [periplasm] + Sodium [cytoplasm] → proton [cytoplasm] + Sodium [periplasm] | several | - | - | -
Nicotinamide transport by proton symport reversible, periplasmatic | proton [cytoplasm] + Nicotinamide [cytoplasm] ⇌ proton [periplasm] + Nicotinamide [periplasm] | several | - | - | -
Nicotinamide diffusion extracellular to periplasm | Nicotinamide [extracellular] ⇌ Nicotinamide [periplasm] | several | - | - | -
Nitrosochloramphenicol diffusion extracellular to periplasm | Nitrosochloramphenicol [extracellular] ⇌ Nitrosochloramphenicol [periplasm] | several | - | - | -
Nitrosochloramphenicol transport, reversible, hypothetical reaction, periplasmatic | Nitrosochloramphenicol [periplasm] ⇌ Nitrosochloramphenicol [cytoplasm] | several | - | - | -
Transport of Ammonium ion, periplasmatic | Ammonium [periplasm] ⇌ Ammonium [cytoplasm] | several | - | - | -
Ammonium diffusion extracellular to periplasm | Ammonium [extracellular] ⇌ Ammonium [periplasm] | several | - | - | -
nickel diffusion extracellular to periplasm | nickel [extracellular] ⇌ nickel [periplasm] | several | - | - | -
nickel transport via ABC system, periplasmatic | ATP [cytoplasm] + Water [cytoplasm] + nickel [periplasm] → ADP [cytoplasm] + proton [cytoplasm] + nickel [cytoplasm] + hydrogenphosphate [cytoplasm] | several | - | - | -
Nitrazepam, Benzalin, Neozepam diffusion extracellular to periplasm | Nitrazepam, Benzalin, Neozepam [extracellular] ⇌ Nitrazepam, Benzalin, Neozepam [periplasm] | several | - | - | -
Nitrazepam transport, reversible, hypothetical reaction, periplasmatic | Nitrazepam, Benzalin, Neozepam [periplasm] ⇌ Nitrazepam, Benzalin, Neozepam [cytoplasm] | several | - | - | -
O2 transport in via diffusion, periplasmatic | O2 [periplasm] → O2 [cytoplasm] | several | - | - | -
O2 diffusion extracellular to periplasm | O2 [extracellular] ⇌ O2 [periplasm] | several | - | - | -
Lead diffusion extracellular to periplasm | Lead [extracellular] ⇌ Lead [periplasm] | several | - | - | -
Lead (Pb+2) ABC transporter, periplasmatic | ATP [cytoplasm] + Water [cytoplasm] + Lead [cytoplasm] → ADP [cytoplasm] + proton [cytoplasm] + Lead [periplasm] + hydrogenphosphate [cytoplasm] | several | - | - | -
Protoheme diffusion extracellular to periplasm | Protoheme [extracellular] ⇌ Protoheme [periplasm] | several | - | - | -
Heme transport via ABC system, periplasmatic | ATP [cytoplasm] + Water [cytoplasm] + Protoheme [periplasm] → ADP [cytoplasm] + proton [cytoplasm] + Protoheme [cytoplasm] + hydrogenphosphate [cytoplasm] | several | - | - | -
L-phenylalanine diffusion extracellular to periplasm | L-phenylalanine [extracellular] ⇌ L-phenylalanine [periplasm] | several | - | - | -
L-phenylalanine reversible transport via proton symport, periplasmatic | proton [periplasm] + L-phenylalanine [periplasm] ⇌ proton [cytoplasm] + L-phenylalanine [cytoplasm] | several | - | - | -
Pimelate diffusion extracellular to periplasm | Pimelate [extracellular] ⇌ Pimelate [periplasm] | several | - | - | -
pimelate transport via diffusion, reversible, periplasmatic | Pimelate [periplasm] ⇌ Pimelate [cytoplasm] | several | - | - | -
Transport of Orthophosphate, periplasmatic | proton [periplasm] + hydrogenphosphate [periplasm] ⇌ proton [cytoplasm] + hydrogenphosphate [cytoplasm] | several | - | - | -
hydrogenphosphate diffusion extracellular to periplasm | hydrogenphosphate [extracellular] ⇌ hydrogenphosphate [periplasm] | several | - | - | -
(R)-Pantothenate diffusion extracellular to periplasm | (R)-Pantothenate [extracellular] ⇌ (R)-Pantothenate [periplasm] | several | - | - | -
Pantothenate sodium symporter, periplasmatic | Sodium [periplasm] + (R)-Pantothenate [periplasm] → Sodium [cytoplasm] + (R)-Pantothenate [cytoplasm] | several | - | - | -
Diphosphate export via proton symport, periplasmatic | proton [cytoplasm] + Diphosphate [cytoplasm] → proton [periplasm] + Diphosphate [periplasm] | several | - | - | -
Diphosphate diffusion extracellular to periplasm | Diphosphate [extracellular] ⇌ Diphosphate [periplasm] | several | - | - | -
L-proline diffusion extracellular to periplasm | L-proline [extracellular] ⇌ L-proline [periplasm] | several | - | - | -
Transport of Proline via Pat4, periplasmatic | L-proline [periplasm] ⇌ L-proline [cytoplasm] | several | - | - | -
L-proline transport via ABC system, periplasmatic | ATP [cytoplasm] + Water [cytoplasm] + L-proline [periplasm] → ADP [cytoplasm] + proton [cytoplasm] + hydrogenphosphate [cytoplasm] + L-proline [cytoplasm] | several | - | - | -
L proline transport in via proton symport, periplasmatic | proton [periplasm] + L-proline [periplasm] → proton [cytoplasm] + L-proline [cytoplasm] | several | - | - | -
Na+/Proline-L Symporter, periplasmatic | Sodium [periplasm] + L-proline [periplasm] → Sodium [cytoplasm] + L-proline [cytoplasm] | several | - | - | -
Putrescine diffusion extracellular to periplasm | Putrescine [extracellular] ⇌ Putrescine [periplasm] | several | - | - | -
putrescine transport in via proton symport, periplasmatic | proton [periplasm] + Putrescine [periplasm] → proton [cytoplasm] + Putrescine [cytoplasm] | several | - | - | -
Pyridoxine diffusion extracellular to periplasm | Pyridoxine [extracellular] ⇌ Pyridoxine [periplasm] | several | - | - | -
Pyridoxine transport via ECF transporter, periplasmatic | ATP [cytoplasm] + Water [cytoplasm] + Pyridoxine [periplasm] → ADP [cytoplasm] + proton [cytoplasm] + hydrogenphosphate [cytoplasm] + Pyridoxine [cytoplasm] | several | - | - | -
pyruvate diffusion extracellular to periplasm | Pyruvate [extracellular] ⇌ Pyruvate [periplasm] | several | - | - | -
Transport of Pyruvate Reversible via Proton Symport, periplasmatic | proton [periplasm] + Pyruvate [periplasm] ⇌ proton [cytoplasm] + Pyruvate [cytoplasm] | several | - | - | -
Riboflavin diffusion extracellular to periplasm | Riboflavin [extracellular] ⇌ Riboflavin [periplasm] | several | - | - | -
riboflavin transport in via proton symport reversible, periplasmatic | proton [periplasm] + Riboflavin [periplasm] ⇌ proton [cytoplasm] + Riboflavin [cytoplasm] | several | - | - | -
L-serine diffusion extracellular to periplasm | L-serine [extracellular] ⇌ L-serine [periplasm] | several | - | - | -
Major Facilitator (Mfs) Tcdb:2.A.18.8.1, periplasmatic | proton [periplasm] + L-serine [periplasm] → proton [cytoplasm] + L-serine [cytoplasm] | several | - | - | -
Major Facilitator (Mfs) Tcdb:2.A.1.44.1, periplasmatic | L-serine [periplasm] ⇌ L-serine [cytoplasm] | several | - | - | -
sulfate diffusion extracellular to periplasm | sulfate [extracellular] ⇌ sulfate [periplasm] | several | - | - | -
sulfate transport in via proton symport, periplasmatic | proton [periplasm] + sulfate [periplasm] ⇌ proton [cytoplasm] + sulfate [cytoplasm] | several | - | - | -
Spermidine diffusion extracellular to periplasm | Spermidine [extracellular] ⇌ Spermidine [periplasm] | several | - | - | -
spermidine transport via ABC system, periplasmatic | ATP [cytoplasm] + Water [cytoplasm] + Spermidine [periplasm] → ADP [cytoplasm] + proton [cytoplasm] + hydrogenphosphate [cytoplasm] + Spermidine [cytoplasm] | several | 3.6.3.31 | - | -
Succinate diffusion extracellular to periplasm | Succinate [extracellular] ⇌ Succinate [periplasm] | several | - | - | -
succinate transport via proton symport, periplasmatic | proton [periplasm] + Succinate [periplasm] ⇌ proton [cytoplasm] + Succinate [cytoplasm] | several | - | - | -
Taurine diffusion extracellular to periplasm | Taurine [extracellular] ⇌ Taurine [periplasm] | several | - | - | -
Taurocholate diffusion extracellular to periplasm | taurocholate [extracellular] ⇌ taurocholate [periplasm] | several | - | - | -
taurochenodeoxycholate diffusion extracellular to periplasm | taurochenodeoxycholate [extracellular] ⇌ taurochenodeoxycholate [periplasm] | several | - | - | -
Taurodeoxycholic acid diffusion extracellular to periplasm | Taurodeoxycholic acid [extracellular] ⇌ Taurodeoxycholic acid [periplasm] | several | - | - | -
Thiamin diffusion extracellular to periplasm | Thiamin [extracellular] ⇌ Thiamin [periplasm] | several | - | - | -
Thiamine Transport in via Proton Antiport, periplasmatic | proton [cytoplasm] + Thiamin [periplasm] ⇌ proton [periplasm] + Thiamin [cytoplasm] | several | - | - | -
Thymidine diffusion extracellular to periplasm | Thymidine [extracellular] ⇌ Thymidine [periplasm] | several | - | - | -
Thymidine Transport in via Proton Symport Reversible, periplasmatic | proton [periplasm] + Thymidine [periplasm] ⇌ proton [cytoplasm] + Thymidine [cytoplasm] | several | - | - | -
Urea diffusion extracellular to periplasm | Urea [extracellular] ⇌ Urea [periplasm] | several | - | - | -
Urea Transport via Facilitate Diffusion, periplasmatic | Urea [periplasm] ⇌ Urea [cytoplasm] | several | - | - | -
L-valine diffusion extracellular to periplasm | L-valine [extracellular] ⇌ L-valine [periplasm] | several | - | - | -
L-valine reversible transport via proton symport, periplasmatic | proton [periplasm] + L-valine [periplasm] ⇌ proton [cytoplasm] + L-valine [cytoplasm] | several | - | - | -